KBase model GCF_000009925.1: Cysteine and methionine metabolism
Organism: Bacteroides fragilis YCH46
13 reactions and 19 genes.
The model file names no subsystems; reactions are grouped by the subsystem or pathway that their identifiers have in BiGG, VMH, KEGG or MetaCyc, so a group may be only a fragment of its pathway.

reaction | equation | compartment | EC | gene rule | PMID
acetyl-CoA:L-serine O-acetyltransferase | Acetyl-CoA + L-Serine → CoA + O-Acetyl-L-serine | cytosol | 2.3.1.30 | BF2785 and BF3653 and BF0087 | -
O3-acetyl-L-serine:hydrogen-sulfide 2-amino-2-carboxyethyltransferase | H2S + O-Acetyl-L-serine → Acetate + L-Cysteine | cytosol | 2.5.1.47, 2.5.1.65 | BF3430 and BF4576 | -
L-Cysteine hydrogen-sulfide-lyase (deaminating; pyruvate-forming) | H2O + L-Cysteine → NH3 + Pyruvate + H+ + H2S | cytosol | 4.1.99.1, 4.4.1.1, 4.4.1.28 | BF0990 and BF2081 | -
O4-succinyl-L-homoserine:hydrogen sulfide S-(3-amino-3-carboxypropyl)transferase | H2S + O-Succinyl-L-homoserine → Succinate + Homocysteine | cytosol | 2.5.1.-, 2.5.1.48 | BF3545 and BF0991 and BF1406 | -
5-Methyltetrahydrofolate:L-homocysteine S-methyltransferase | Homocysteine + 5-Methyltetrahydrofolate ⇌ L-Methionine + Tetrahydrofolate | cytosol | 2.1.1.13 | (BF3131 and BF3199) or (BF0844 and BF3066) | -
ATP:L-methionine S-adenosyltransferase | H2O + ATP + L-Methionine → Phosphate + PPi + S-Adenosyl-L-methionine + H+ | cytosol | 2.5.1.6 | BF0061 | -
L-methionine:oxidized-thioredoxin S-oxidoreductase | H2O + L-Methionine + trdox ⇌ L-Methionine S-oxide + trdrd | cytosol | 1.8.4.13, 1.8.4.14 | BF3573 | -
O-acetyl-L-homoserine acetate-lyase (L-homocysteine forming) | H2S2O3 + O-Acetyl-L-homoserine + trdrd → Acetate + H+ + Sulfite + Homocysteine + trdox | cytosol | - | BF3545 and BF0991 and BF1406 | -
S-Adenosyl-L-homocysteine hydrolase | H2O + S-Adenosyl-homocysteine ⇌ Homocysteine + Adenosine | cytosol | 3.3.1.1 | BF4468 | -
O-acetyl-L-homoserine:hydrogen sulfide S-(3-amino-3-carboxypropyl)transferase | H2S + O-Acetyl-L-homoserine → Acetate + Homocysteine | cytosol | 2.5.1.49, 4.2.99.10 | BF3545 and BF0991 and BF1406 | -
Methylthioadenosine methylthioribohydrolase | H2O + 5-Methylthioadenosine ⇌ Adenine + 5-Methylthio-D-ribose | cytosol | 3.2.2.16, 3.2.2.9 | BF3598 | -
S-Adenosyl-L-homocysteine homocysteinylribohydrolase | H2O + S-Adenosyl-homocysteine ⇌ Adenine + S-Ribosylhomocysteine | cytosol | 3.2.2.9 | BF3598 | -
Succinyl-CoA:L-homoserine O-succinyltransferase | Succinyl-CoA + L-Homoserine → CoA + O-Succinyl-L-homoserine | cytosol | 2.3.1.46 | BF0598 | -

Genes: BF2785, BF3653, BF0087, BF3598, BF3430, BF4576, BF3545, BF0991, BF1406, BF0990, BF2081, BF0061, BF3573, BF3131, BF3199, BF0844, BF3066, BF4468, BF0598